One subsystem of KBase model GCF_000006945.2, a genome-scale metabolic model of Salmonella enterica subsp. enterica serovar Typhimurium str. LT2: 6 reactions and 6 genes.
The model file names no subsystems; reactions are grouped by the subsystem or pathway that their identifiers have in BiGG, VMH, KEGG or MetaCyc, so a group may be only a fragment of its pathway.

reaction | equation | compartment | EC | gene rule | PMID
carbonate hydro-lyase (carbon-dioxide-forming) | H+ + H2CO3 <=> H2O + CO2 | cytosol | 4.2.1.1 | PSLT046 and yadF [STM0171] | -
nitric oxide, NAD(P)H2:oxygen oxidoreductase | NADH + 2 O2 + 2 NO <=> NAD + H+ + 2 Nitrate | cytosol | 1.14.12.17 | hmpA [STM2556] | -
nitric oxide, NADPH2:oxygen oxidoreductase | NADPH + 2 O2 + 2 NO <=> NADP + H+ + 2 Nitrate | cytosol | 1.14.12.17 | hmpA [STM2556] | -
ammonia:ferricytochrome-c oxidoreductase | 2 H2O + NH3 + 6 Cytochrome c3+ <=> 8 H+ + Nitrite + 6 Cytochrome c2+ | cytosol | 1.7.2.2 | nrfA [STM4277] | -
ammonium-hydroxide:NADP+ oxidoreductase | 3 NADH + 5 H+ + Nitrite => 2 H2O + 3 NAD + NH3 | cytosol | 1.6.6.-, 1.7.1.15, 1.7.1.4 | nirD [STM3475] and nirB [STM3474] | -
Nitrite reductase (NAD(P)H) | 3 NADPH + 5 H+ + Nitrite => 2 H2O + 3 NADP + NH3 | cytosol | 1.7.1.4 | nirB [STM3474] or nirD [STM3475] | -

Genes: nirD, nirB, PSLT046, yadF, hmpA, nrfA

Subsystem: Nitrogen metabolism